One subsystem of Oxford Tomato Core Model (nadinetoepfer/mmon-gcm), a genome-scale metabolic model of an organism or community that the file does not name: 18 reactions.

- FRUCTOSE-16-DIPHOSPHATE ⇌ Glyceraldehyde3-phosphate + DIHYDROXY-ACETONE-PHOSPHATE in the plastid. F16ALDOLASE-RXN:Fructose-bisphosphate aldolase (EC 4.1.2.13), no gene assigned.
- Glyceraldehyde3-phosphate ⇌ DIHYDROXY-ACETONE-PHOSPHATE in the plastid. TRIOSEPISOMERIZATION-RXN:Triosephosphate isomerase (EC 5.3.1.1), no gene assigned.
- DIHYDROXY-ACETONE-PHOSPHATE + ERYTHROSE-4P → D-SEDOHEPTULOSE-1-7-P2 in the plastid. SEDOBISALDOL-RXN:NIL, no gene assigned.
- D-SEDOHEPTULOSE-1-7-P2 + H2O → Pi + D-SEDOHEPTULOSE-7-P in the plastid. SEDOHEPTULOSE-BISPHOSPHATASE-RXN:Sedoheptulose-bisphosphatase (EC 3.1.3.37), no gene assigned.
- Glyceraldehyde3-phosphate + D-SEDOHEPTULOSE-7-P ⇌ XYLULOSE-5-PHOSPHATE + RIBOSE_5P in the plastid. 1TRANSKETO-RXN:Transketolase (EC 2.2.1.1), no gene assigned.
- RIBOSE_5P ⇌ RIBULOSE-5P in the plastid. RIB5PISOM-RXN:Ribose 5-phosphate epimerase (EC 5.3.1.6), no gene assigned.
- RIBULOSE-5P ⇌ XYLULOSE-5-PHOSPHATE in the plastid. RIBULP3EPIM-RXN:ribulose phosphate 3-epimerase (EC 5.1.3.1), no gene assigned.
- XYLULOSE-5-PHOSPHATE + ERYTHROSE-4P ⇌ Glyceraldehyde3-phosphate + FRUCTOSE-6P in the plastid. 2TRANSKETO-RXN:Transketolase (EC 2.2.1.1), no gene assigned.
- 0.1 aATP + 0.9 ATP + RIBULOSE-5P → 0.8 ADP + 0.9 H+ + D-RIBULOSE-15-P2 + 0.2 aADP in the plastid. PHOSPHORIBULOKINASE-RXN:Phosphoribulokinase (EC 2.7.1.19), no gene assigned.
- CARBON-DIOXIDE + H2O + D-RIBULOSE-15-P2 → 2 H+ + 2 3-Phosphoglycerate in the plastid. RIBULOSE-BISPHOSPHATE-CARBOXYLASE-RXN:Ribulose-bisphosphate carboxylase (EC 4.1.1.39), no gene assigned.
- 0.9 ATP + 0.1 aATP + 3-Phosphoglycerate + 0.1 H+ ⇌ 0.8 ADP + 0.2 aADP + 1,3-Bisphospho-D-glycerate in the plastid. PHOSGLYPHOS-RXN:Phosphoglycerate kinase (EC 2.7.2.3), no gene assigned.
- 1,3-Bisphospho-D-glycerate + NADPH + H+ → Glyceraldehyde3-phosphate + NADP + Pi in the plastid. 1.2.1.13-RXN:Glyceraldehyde-3-phosphate dehydrogenase (NADP+) (phosphorylating), no gene assigned.
- FRUCTOSE-16-DIPHOSPHATE ⇌ Glyceraldehyde3-phosphate + DIHYDROXY-ACETONE-PHOSPHATE in the cytoplasm. F16ALDOLASE-RXN:Fructose-bisphosphate aldolase (EC 4.1.2.13), no gene assigned.
- Glyceraldehyde3-phosphate ⇌ DIHYDROXY-ACETONE-PHOSPHATE in the cytoplasm. TRIOSEPISOMERIZATION-RXN:Triosephosphate isomerase (EC 5.3.1.1), no gene assigned.
- RIBULOSE-5P ⇌ XYLULOSE-5-PHOSPHATE in the cytoplasm. RIBULP3EPIM-RXN:ribulose phosphate 3-epimerase (EC 5.1.3.1), no gene assigned.
- 0.3 H+ + H2O + FRUCTOSE-16-DIPHOSPHATE → FRUCTOSE-6P + 0.7 Pi + 0.3 aPi in the cytoplasm. F16BDEPHOS-RXN:Fructose-bisphosphatase (EC 3.1.3.11), no gene assigned.
- H2O + FRUCTOSE-16-DIPHOSPHATE → Pi + FRUCTOSE-6P in the plastid. F16BDEPHOS-RXN:Fructose-bisphosphatase (EC 3.1.3.11), no gene assigned.
- 0.35 aATP + 0.15 H+ + 3-Phosphoglycerate + 0.65 ATP ⇌ 0.5 ADP + 0.5 aADP + 1,3-Bisphospho-D-glycerate in the cytoplasm. PHOSGLYPHOS-RXN:Phosphoglycerate kinase (EC 2.7.2.3), no gene assigned.

Subsystem: Calvin-Benson-Bassham cycle